Path2Models BMID000000140772: Bisphenol degradation
Organism: Salmonella newport (strain SL254)
2 reactions and 2 genes.
The model assigns no subsystems; reactions are grouped by the KEGG pathway of their KEGG reaction, so a group may be only a fragment of its pathway. Arrows are two-way because the pipeline did not curate directions.

1. R09105 (MNXR18600_i), EC 3.1.1.-
   H(+) + 4-hydroxybenzoate + hydroquinone <-> 4-Hydroxyphenyl-4-hydroxybenzoate + H2O  (intracellular)
   Genes: SNSL254_A0542

2. R06891 (MNXR16972_i), EC 1.1.1.-
   H(+) + NADH(2-) + 4'-hydroxyacetophenone <-> 4-(1-hydroxyethyl)phenol + NAD(+)  (intracellular)
   Genes: SNSL254_A1654

Genes: SNSL254_A0542, SNSL254_A1654